Lysine biosynthesis in Shewanella baltica
Subsystem of Shewanella_baltica_S5_bc05_testmultiplegenomes (TheMEMOLab/SalmonMicrobialGenomeAtlas_SMGA), a genome-scale metabolic model of Shewanella baltica. It holds 11 reactions and 8 genes.
The model file names no subsystems; reactions are grouped by the subsystem or pathway that their identifiers have in BiGG, VMH, KEGG or MetaCyc, so a group may be only a fragment of its pathway.

- H2O + N-Succinyl-LL-2,6-diaminoheptanedioate ⇌ Succinate + LL-2,6-Diaminoheptanedioate in the cytosol. N Succinyl LL 2 6 diaminoheptanedioate amidohydrolase (EC 3.5.1.18), encoded by Shewanella_baltica_S5_bc05__testmultiplegenomes.RAST.CDS.2443.
- LL-2,6-Diaminoheptanedioate ⇌ 26dap_M in the cytosol. LL 2 6 Diaminoheptanedioate 2 epimerase (EC 5.1.1.7), encoded by Shewanella_baltica_S5_bc05__testmultiplegenomes.RAST.CDS.385.
- H+ + 26dap_M → CO2 + L-Lysine in the cytosol. meso 2 6 diaminoheptanedioate carboxy lyase L lysine forming (EC 4.1.1.20), encoded by Shewanella_baltica_S5_bc05__testmultiplegenomes.RAST.CDS.384.
- ATP + 26dap_M + UDP-N-acetylmuramoyl-L-alanyl-D-glutamate → H+ + ADP + Phosphate + UDP-N-acetylmuramoyl-L-alanyl-D-gamma-glutamyl-meso-2,6-diaminopimelate in the cytosol. UDP N acetylmuramoyl L alanyl D glutamate L meso 2 6 diaminoheptanedioate gamma ligase ADP forming (EC 6.3.2.13), encoded by Shewanella_baltica_S5_bc05__testmultiplegenomes.RAST.CDS.4215.
- ATP + D-Alanyl-D-alanine + UDP-N-acetylmuramoyl-L-alanyl-D-gamma-glutamyl-meso-2,6-diaminopimelate → H+ + ADP + Phosphate + UDP-N-acetylmuramoyl-L-alanyl-D-glutamyl-meso-2,6-diaminopimeloyl-D-alanyl-D-alanine in the cytosol. UDP N acetylmuramoyl L alanyl D glutamyl meso 2 6 diaminoheptanedioate D alanyl D alanine ligaseADP forming (EC 6.3.2.10, 6.3.2.15), encoded by Shewanella_baltica_S5_bc05__testmultiplegenomes.RAST.CDS.4214.
- l2a6o → H2O + H+ + 2,3,4,5-Tetrahydrodipicolinate in the cytosol. R04336 (EC 3.5.99.-), encoded by unknown gene.
- Nicotinamide adenine dinucleotide phosphate + 2,3,4,5-Tetrahydrodipicolinate ⇌ H+ + Nicotinamide adenine dinucleotide phosphate - reduced + 2,3-Dihydrodipicolinate in the cytosol. 2 3 4 5 Tetrahydrodipicolinate NADP plus oxidoreductase (EC 1.3.1.26), encoded by Shewanella_baltica_S5_bc05__testmultiplegenomes.RAST.CDS.995.
- H2O + Nicotinamide adenine dinucleotide + 2,3,4,5-Tetrahydrodipicolinate ⇌ H+ + Nicotinamide adenine dinucleotide - reduced + 2,3-Dihydrodipicolinate in the cytosol. 2 3 4 5 tetrahydrodipicolinate NAD plus 4 oxidoreductase (EC 1.17.1.8), encoded by Shewanella_baltica_S5_bc05__testmultiplegenomes.RAST.CDS.995.
- H2O + Nicotinamide adenine dinucleotide phosphate + 2,3,4,5-Tetrahydrodipicolinate ⇌ H+ + Nicotinamide adenine dinucleotide phosphate - reduced + 2,3-Dihydrodipicolinate in the cytosol. 2 3 4 5 tetrahydrodipicolinate NADP plus 4 oxidoreductase, encoded by Shewanella_baltica_S5_bc05__testmultiplegenomes.RAST.CDS.995.
- Pyruvate + L-Aspartate 4-semialdehyde ⇌ H2O + H+ + 2,3-Dihydrodipicolinate in the cytosol. L aspartate 4 semialdehyde hydro lyase adding pyruvate and cyclizing 2S 4S 4 hydroxy 2 3 4 5 tetrahydrodipicolinate forming (EC 4.3.3.7), encoded by Shewanella_baltica_S5_bc05__testmultiplegenomes.RAST.CDS.2652.
- H2O + Succinyl-CoA + 2,3,4,5-Tetrahydrodipicolinate → Coenzyme A + N-Succinyl-2-L-amino-6-oxoheptanedioate in the cytosol. Succinyl CoA 2 3 4 5 tetrahydropyridine 2 6 dicarboxylate N succinyltransferase (EC 2.3.1.117), encoded by Shewanella_baltica_S5_bc05__testmultiplegenomes.RAST.CDS.1467.

Genes: Shewanella_baltica_S5_bc05__testmultiplegenomes.RAST.CDS.384, Shewanella_baltica_S5_bc05__testmultiplegenomes.RAST.CDS.2443, Shewanella_baltica_S5_bc05__testmultiplegenomes.RAST.CDS.385, Shewanella_baltica_S5_bc05__testmultiplegenomes.RAST.CDS.4215, Shewanella_baltica_S5_bc05__testmultiplegenomes.RAST.CDS.995, Shewanella_baltica_S5_bc05__testmultiplegenomes.RAST.CDS.1467, Shewanella_baltica_S5_bc05__testmultiplegenomes.RAST.CDS.4214, Shewanella_baltica_S5_bc05__testmultiplegenomes.RAST.CDS.2652